2-Oxocarboxylic acid metabolism in an organism or community that the file does not name
Subsystem of Model Exported from COBRA Toolbox (emilpaulitz/PCM), a genome-scale metabolic model of an organism or community that the file does not name. It holds 44 reactions and 46 genes.

reaction | equation | compartment | EC | gene rule | PMID
R00480: ATP:L-aspartate 4-phosphotransferase | Adenosine 5-triphosphate + Aspartate -> Adenosine 5-diphosphate + Aspartyl-4-phosphate | chloroplast | 2.7.2.4 | HYC85_003048 or HYC85_003821 | -
R02649: ATP:N-acetyl-L-glutamate 5-phosphotransferase | Adenosine 5-triphosphate + H+, proton + N-Acetyl-L-glutamate <-> Adenosine 5-diphosphate + N-Acetyl-L-glutamate 5-phosphate | chloroplast | 2.7.2.8 | HYC85_027542 | -
R03443: N-acetyl-L-glutamate-5-semialdehyde:NADP+ 5-oxidoreductase (phosphrylating) | NADP+ + Orthophosphate + H+, proton + N-Acetyl-L-glutamate 5-semialdehyde <-> NADPH + N-Acetyl-L-glutamate 5-phosphate | chloroplast | 1.2.1.38 | - | -
R02291: L-Aspartate-4-semialdehyde:NADP+ oxidoreductase (phosphorylating) | NADP+ + Orthophosphate + Aspartate 4-semialdehyde <-> NADPH + H+, proton + Aspartyl-4-phosphate | chloroplast | 1.2.1.11 | HYC85_023548 | -
R00226: pyruvate:pyruvate acetaldehydetransferase (decarboxylating); | 2 Pyruvate + H+, proton -> CO2, carbon dioxide + 2-Acetolactate | chloroplast | 2.2.1.6 | HYC85_029129 | -
R04672: (S)-2-Acetolactate pyruvate-lyase (carboxylating) | ThPP, Thiamine pyrophosphate + 2-Acetolactate <-> Pyruvate + 2-(alpha-Hydroxyethyl)thiamine diphosphate | chloroplast | 2.2.1.6 | HYC85_029129 | -
R00258: L-alanine:2-oxoglutarate aminotransferase | alpha-Ketoglutarate, 2-Oxoglutarate + L-Alanine <-> Pyruvate + Glutamate | chloroplast | 2.6.1.2 | lcl_JACBKZ010000001.1_prot_KAF5959947.1_1031 or lcl_JACBKZ010000007.1_prot_KAF5945152.1_187 or lcl_JACBKZ010000010.1_prot_KAF5940079.1_297 or lcl_JACBKZ010000014.1_prot_KAF5931665.1_172 | -
R08648: pyruvate:2-oxobutanoate acetaldehydetransferase (decarboxylating) | Pyruvate + 2 H+, proton + 2-Oxobutanoate -> CO2, carbon dioxide + (S)-2-Aceto-2-hydroxybutanoate | chloroplast | 2.2.1.6 | HYC85_029129 | -
R05069: (S)-2-Aceto-2-hydroxybutanoate:NADP+ oxidoreductase (isomerizing) | (S)-2-Aceto-2-hydroxybutanoate <-> (R)-3-Hydroxy-3-methyl-2-oxopentanoate | chloroplast | 1.1.1.86 | HYC85_014202 or lcl_JACBKZ010000006.1_prot_KAF5948245.1_1089 | -
R05068: (R)-2,3-Dihydroxy-3-methylpentanoate:NADP+ oxidoreductase (isomerizing) | NADP+ + (R)-2,3-Dihydroxy-3-methylpentanoate <-> NADPH + H+, proton + (R)-3-Hydroxy-3-methyl-2-oxopentanoate | chloroplast | 1.1.1.86 | HYC85_014202 or lcl_JACBKZ010000006.1_prot_KAF5948245.1_1089 | -
R00268: oxalosuccinate carboxy-lyase (2-oxoglutarate-forming) | Oxalosuccinate <-> CO2, carbon dioxide + alpha-Ketoglutarate, 2-Oxoglutarate + 2 H+, proton | chloroplast | 1.1.1.42 | lcl_JACBKZ010000002.1_prot_KAF5958687.1_2479 | -
R00267: Isocitrate:NADP+ oxidoreductase (decarboxylating) | NADP+ + Isocitrate <-> NADPH + CO2, carbon dioxide + alpha-Ketoglutarate, 2-Oxoglutarate | chloroplast | 1.1.1.42 | lcl_JACBKZ010000002.1_prot_KAF5958687.1_2479 | -
R00355: L-Aspartate:2-oxoglutarate aminotransferase | alpha-Ketoglutarate, 2-Oxoglutarate + Aspartate <-> Glutamate + Oxaloacetate | chloroplast | 2.6.1.1 | lcl_JACBKZ010000011.1_prot_KAF5938336.1_28 | -
R00694: L-Phenylalanine:2-oxoglutarate aminotransferase | alpha-Ketoglutarate, 2-Oxoglutarate + Phenylalanine <-> Glutamate + Phenylpyruvate | chloroplast | 2.6.1.1, 2.6.1.9 | HYC85_017090 or lcl_JACBKZ010000011.1_prot_KAF5938336.1_28 | -
R01090: L-Leucine:2-oxoglutarate aminotransferase | alpha-Ketoglutarate, 2-Oxoglutarate + L-Leucine <-> Glutamate + 4-Methyl-2-oxopentanoate | chloroplast | 2.6.1.42 | - | -
R01214: L-Valine:2-oxoglutarate aminotransferase | alpha-Ketoglutarate, 2-Oxoglutarate + L-Valine <-> Glutamate + 3-Methyl-2-oxobutanoate | chloroplast | 2.6.1.42 | - | -
R02282: N2-Acetyl-L-ornithine:L-glutamate N-acetyltransferase | Glutamate + H+, proton + N-Acetylornithine -> L-Ornithine + N-Acetyl-L-glutamate | chloroplast | 2.3.1.35 | - | -
R02283: N2-Acetyl-L-ornithine:2-oxoglutarate aminotransferase | alpha-Ketoglutarate, 2-Oxoglutarate + H+, proton + N-Acetylornithine <-> Glutamate + N-Acetyl-L-glutamate 5-semialdehyde | chloroplast | 2.6.1.11 | HYC85_004408 or HYC85_028459 | -
R01213: acetyl-CoA:3-methyl-2-oxobutanoate C-acetyltransferase (thioester-hydrolysing, carboxymethyl-forming); | H2O, water + [FA0705] CoA 2:0 [Acetyl coenzyme A] + 3-Methyl-2-oxobutanoate -> CoA + H+, proton + alpha-Isopropylmalate | chloroplast | 2.3.3.13 | HYC85_012279 or HYC85_012280 or HYC85_019695 | -
R01899: Isocitrate:NADP+ oxidoreductase | NADP+ + 2 H+, proton + Isocitrate <-> NADPH + Oxalosuccinate | chloroplast | 1.1.1.42 | lcl_JACBKZ010000002.1_prot_KAF5958687.1_2479 | -
R03968: 2-Isopropylmalate hydro-lyase | 2 H+, proton + alpha-Isopropylmalate <-> H2O, water + 2-Isopropylmaleate | chloroplast | 4.2.1.33 | lcl_JACBKZ010000013.1_prot_KAF5935596.1_911 and At4g13430 | -
R00351: acetyl-CoA:oxaloacetate C-acetyltransferase (thioester-hydrolysing) | H2O, water + [FA0705] CoA 2:0 [Acetyl coenzyme A] + Oxaloacetate -> CoA + H+, proton + Citrate | chloroplast | 2.3.3.1, 2.3.3.3, 2.3.3.5, 2.3.3.16 | lcl_JACBKZ010000004.1_prot_KAF5952598.1_1478 | -
R04001: 3-Isopropylmalate hydro-lyase | 2 H+, proton + (2R,3S)-3-Isopropylmalate <-> H2O, water + 2-Isopropylmaleate | chloroplast | 4.2.1.33 | lcl_JACBKZ010000013.1_prot_KAF5935596.1_911 and At4g13430 | -
R01325: citrate hydro-lyase (cis-aconitate-forming) | Citrate <-> H2O, water + cis-Aconitate | chloroplast | 4.2.1.3 | HYC85_011638 or HYC85_014508 or lcl_JACBKZ010000005.1_prot_KAF5949645.1_409 | -
R01900: isocitrate hydro-lyase (cis-aconitate-forming) | Isocitrate <-> H2O, water + cis-Aconitate | chloroplast | 4.2.1.3 | HYC85_011638 or HYC85_014508 or lcl_JACBKZ010000005.1_prot_KAF5949645.1_409 | -
R04441: (R)-2,3-Dihydroxy-3-methylbutanoate hydro-lyase | (R)-2,3-dihydroxy-3-methylbutanoate <-> H2O, water + 3-Methyl-2-oxobutanoate | chloroplast | 4.2.1.9 | HYC85_003227 | -
R03898: 2-methylmaleate hydratase; | H2O, water + 2-Methylmaleate -> D-erythro-3-Methylmalate | chloroplast | 4.2.1.35 | lcl_JACBKZ010000005.1_prot_KAF5950697.1_1461 | -
R00994: (2R,3S)-3-methylmalate:NAD+ oxidoreductase | NADH + CO2, carbon dioxide + 2 H+, proton + 2-Oxobutanoate <-> NAD+ + D-erythro-3-Methylmalate | chloroplast | 1.1.1.85 | HYC85_004405 or HYC85_028430 or lcl_JACBKZ010000002.1_prot_KAF5957180.1_972 or lcl_JACBKZ010000014.1_prot_KAF5932259.1_766 | -
R07399: rxn05109 | H2O, water + Pyruvate + [FA0705] CoA 2:0 [Acetyl coenzyme A] + H+, proton -> CoA + (R)-2-Methylmalate | chloroplast | 2.3.3.21 | unknown gene | -
R03896: (R)-2-methylmalate hydro-lyase (2-methylmaleate-forming) | (R)-2-Methylmalate -> H2O, water + 2-Methylmaleate | chloroplast | 4.2.1.35 | lcl_JACBKZ010000005.1_prot_KAF5950697.1_1461 | -
R00669: N2-acetyl-L-ornithine amidohydrolase | H2O, water + N-Acetylornithine -> Acetate + L-Ornithine + H+, proton | chloroplast | 3.5.1.14, 3.5.1.16 | Potri.001G143200 or Potri.003G091100 | -
R04426: (2R,3S)-3-isopropylmalate:NAD+ oxidoreductase | NAD+ + H+, proton + (2R,3S)-3-Isopropylmalate -> NADH + (2S)-2-Isopropyl-3-oxosuccinate | chloroplast | 1.1.1.85 | HYC85_004405 or HYC85_028430 | -
R01652: 2-Oxo-4-methyl-3-carboxypentanoate decarboxylation | (2S)-2-Isopropyl-3-oxosuccinate -> CO2, carbon dioxide + H+, proton + 4-Methyl-2-oxopentanoate | chloroplast | 1.1.1.85 | HYC85_004405 or HYC85_028430 | -
R04440: (R)-2,3-Dihydroxy-3-methylbutanoate:NADP+ oxidoreductase (isomerizing) | NADP+ + (R)-2,3-dihydroxy-3-methylbutanoate <-> NADPH + H+, proton + 3-Hydroxy-3-methyl-2-oxobutanoic acid | chloroplast | 1.1.1.86 | HYC85_014202 or lcl_JACBKZ010000006.1_prot_KAF5948245.1_1089 | -
R01933: 2-oxoadipate dehydrogenase complex | NAD+ + CoA + 3 H+, proton + 2-Oxoadipate -> NADH + CO2, carbon dioxide + Glutaryl-CoA | chloroplast | 1.2.1.- | lcl_JACBKZ010000002.1_prot_KAF5957591.1_1383 or lcl_JACBKZ010000009.1_prot_KAF5943202.1_1802 or lcl_JACBKZ010000013.1_prot_KAF5934864.1_179 | -
R03171: (S)-3-methyl-2-oxopentanoate:NAD+ 2-oxidoreductase (CoA-methylbutanoylating) | NAD+ + CoA + 3 H+, proton + (S)-3-Methyl-2-oxopentanoic acid <-> NADH + CO2, carbon dioxide + (S)-2-Methylbutanoyl-CoA | chloroplast | 1.2.1.25 | rbcL_GeneID:14412431_ribulose | -
R01651: 4-methyl-2-oxopentanoate:NAD+ oxidoreductase (CoA-mehtylpropanoylating) | NAD+ + CoA + 4-Methyl-2-oxopentanoate -> NADH + CO2, carbon dioxide + 3-Methylbutanoyl-CoA | chloroplast | 1.2.1.25 | Potri.T029700 or Potri.010G011300 or Potri.005G185400 or Potri.008G219650 or Potri.008G219700 or Potri.005G064000 or Potri.008G100800 | -
R01324: citrate hydroxymutase | Citrate <-> Isocitrate | chloroplast | 4.2.1.3 | HYC85_011638 or HYC85_014508 or lcl_JACBKZ010000005.1_prot_KAF5949645.1_409 | -
R10170: (2R,3S)-3-isopropylmalate hydro-lyase (2-isopropylmaleate-forming) | (2R,3S)-3-Isopropylmalate <-> alpha-Isopropylmalate | chloroplast | 4.2.1.33 | lcl_JACBKZ010000013.1_prot_KAF5935596.1_911 and At4g13430 | -
R08549: 2-oxoglutarate:NAD+ 2-oxidoreductase (CoA-succinylating); | NAD+ + CoA + alpha-Ketoglutarate, 2-Oxoglutarate -> NADH + CO2, carbon dioxide + H+, proton + Succinyl-CoA | chloroplast | 1.2.1.105 | lcl_JACBKZ010000009.1_prot_KAF5941521.1_121 | -
R00209: pyruvate:NAD+ 2-oxidoreductase (CoA-acetylating); | NAD+ + CoA + Pyruvate -> NADH + CO2, carbon dioxide + [FA0705] CoA 2:0 [Acetyl coenzyme A] | chloroplast | 1.2.1.104 | - | -
R05070: (R)-2,3-Dihydroxy-3-methylpentanoate hydro-lyase | (R)-2,3-Dihydroxy-3-methylpentanoate -> H2O, water + (S)-3-Methyl-2-oxopentanoic acid | chloroplast | 4.2.1.9 | HYC85_003227 | -
R10052: (2R,3S)-3-isopropylmalate:NAD+ oxidoreductase | NAD+ + (2R,3S)-3-Isopropylmalate -> NADH + CO2, carbon dioxide + 4-Methyl-2-oxopentanoate | chloroplast | 1.1.1.85 | HYC85_004405 or HYC85_028430 | -
R08638: tetrahomomethionine:2-oxo-acid aminotransferase | 2-Oxo-8-methylthiooctanoic acid + L-Amino acid -> 2-Oxo acid + Tetrahomomethionine | chloroplast | 2.6.1.- | lcl_JACBKZ010000001.1_prot_KAF5960862.1_1946 or lcl_JACBKZ010000011.1_prot_KAF5938336.1_28 | -